Pathway: Glycerophospholipid metabolism - Granulicella sp. 5B5
KEGG pathway grb00564
Organism: Granulicella sp. 5B5 (Prokaryotes > Bacteria > Acidobacteriota > Granulicella)
The steps and any description are KEGG's general ones. This genome's genes are matched to them by orthology.
Only part of this genome's gene assignments is listed here.
Class: Metabolism > Lipid metabolism

Reactions
- Phosphatidylserine => Phosphatidylethanolamine. Phosphatidylserine <=> Phosphatidylethanolamine + CO2 (R02055, EC 4.1.1.65). Catalysed by phosphatidylserine decarboxylase: GOB94_15815.
- Phosphatidylcholine => Choline phosphate + 1,2-Diacyl-sn-glycerol. Phosphatidylcholine + H2O <=> 1,2-Diacyl-sn-glycerol + Choline phosphate (R01312, EC 3.1.4.3). Catalysed by phospholipase C: GOB94_08115.
- sn-Glycerol 3-phosphate <=> Glycerone phosphate. sn-Glycerol 3-phosphate + NAD+ <=> Glycerone phosphate + NADH + H+ (R00842, EC 1.1.1.94). Catalysed by glycerol-3-phosphate dehydrogenase (NAD(P)+): GOB94_05795.
- sn-Glycerol 3-phosphate <=> Glycerone phosphate. sn-Glycerol 3-phosphate + NADP+ <=> Glycerone phosphate + NADPH + H+ (R00844, EC 1.1.1.94). Catalysed by glycerol-3-phosphate dehydrogenase (NAD(P)+): GOB94_05795.
- sn-Glycerol 3-phosphate <=> Glycerone phosphate. sn-Glycerol 3-phosphate + FAD <=> Glycerone phosphate + FADH2 (R00848, EC 1.1.5.3). Catalysed by glycerol-3-phosphate dehydrogenase: GOB94_09480.
- sn-Glycerol 3-phosphate => 1-Acyl-sn-glycerol 3-phosphate. Acyl phosphate + sn-Glycerol 3-phosphate <=> 1-Acyl-sn-glycerol 3-phosphate + Orthophosphate (R12241, EC 2.3.1.275). Catalysed by acyl phosphate:glycerol-3-phosphate acyltransferase: plsY (GOB94_05790).
- Phosphatidylethanolamine => Ethanolamine phosphate + 1,2-Diacyl-sn-glycerol. Phosphatidylethanolamine + H2O <=> 1,2-Diacyl-sn-glycerol + Ethanolamine phosphate (R02052, EC 3.1.4.3). Catalysed by phospholipase C: GOB94_08115.
- Ethanolamine <=> Acetaldehyde. Ethanolamine <=> Acetaldehyde + Ammonia (R00749, EC 4.3.1.7). Catalysed by ethanolamine ammonia-lyase large subunit: GOB94_10550; ethanolamine ammonia-lyase small subunit: GOB94_10540.
- CDP-diacylglycerol => Phosphatidylglycerophosphate. CDP-diacylglycerol + sn-Glycerol 3-phosphate <=> CMP + Phosphatidylglycerophosphate (R01801, EC 2.7.8.5). Catalysed by CDP-diacylglycerol---glycerol-3-phosphate 3-phosphatidyltransferase: pgsA (GOB94_11450).
- Phosphatidylglycerol => 1,2-Diacyl-sn-glycerol + 1,2-Diacyl-sn-glycerol. Phosphatidylglycerol + H2O <=> 1,2-Diacyl-sn-glycerol + sn-Glycerol 3-phosphate (R02027, EC 3.1.4.3). Catalysed by phospholipase C: GOB94_08115.
- CDP-diacylglycerol + Phosphatidylglycerol => Cardiolipin. Phosphatidylglycerol + CDP-diacylglycerol <=> Cardiolipin + CMP (R02030, EC 2.7.8.41). Catalysed by cardiolipin synthase (CMP-forming): GOB94_10130.
